One carbon pool by folate in Stenotrophomonas maltophilia D457
Subsystem of Path2Models BMID000000142252, a genome-scale metabolic model of Stenotrophomonas maltophilia D457. It holds 26 reactions and 17 genes.
The model assigns no subsystems; reactions are grouped by the KEGG pathway of their KEGG reaction, so a group may be only a fragment of its pathway. Arrows are two-way because the pipeline did not curate directions.

reaction | equation | compartment | EC | gene rule | PMID
5,10-Methylenetetrahydrofolate:dUMP C-methyltransferase | (6R)-5,10-methylenetetrahydrofolate + dUMP <=> dTMP + dihydrofolate(2-) | intracellular | 2.1.1.45 | SMD_0694 | -
5,6,7,8-tetrahydrofolate:NAD+ oxidoreductase | H(+) + NADH(2-) + dihydrofolate(2-) <=> (6S)-5,6,7,8-tetrahydrofolate + NAD(+) | intracellular | 1.5.1.3 | SMD_0695 | -
dihydrofolate:NAD+ oxidoreductase | H(+) + NADH(2-) + folate <=> dihydrofolate(2-) + NAD(+) | intracellular | 1.5.1.3 | SMD_0695 | -
5,6,7,8-tetrahydrofolate:NADP+ oxidoreductase | H(+) + dihydrofolate(2-) + NADPH <=> NADP(+) + (6S)-5,6,7,8-tetrahydrofolate | intracellular | 1.5.1.3 | SMD_0695 | -
dihydrofolate:NADP+ oxidoreductase | H(+) + NADPH + folate <=> dihydrofolate(2-) + NADP(+) | intracellular | 1.5.1.3 | SMD_0695 | -
5-methyltetrahydrofolate:NADP+ oxidoreductase | H(+) + (6R)-5,10-methylenetetrahydrofolate + NADPH <=> 5-methyltetrahydrofolate(2-) + NADP(+) | intracellular | 1.5.1.20, 1.7.99.5 | SMD_0654 or SMD_2257 | -
5-Methyltetrahydrofolate:L-homocysteine S-methyltransferase | L-methionine zwitterion + (6S)-5,6,7,8-tetrahydrofolate <=> homocysteine zwitterion + 5-methyltetrahydrofolate(2-) | intracellular | 2.1.1.13, 2.1.1.14 | SMD_2753 or SMD_2754 or SMD_2261 | -
5-methyltetrahydrofolate:NAD+ oxidoreductase | H(+) + NADH(2-) + (6R)-5,10-methylenetetrahydrofolate <=> 5-methyltetrahydrofolate(2-) + NAD(+) | intracellular | 1.5.1.20 | SMD_0654 or SMD_2257 | -
5-methyltetrahydrofolate:ferredoxin oxidoreductase | 2 H(+) + 2 reduced ferredoxin + (6R)-5,10-methylenetetrahydrofolate <=> 2 oxidized ferredoxin + 5-methyltetrahydrofolate(2-) | intracellular | 1.5.7.1 | SMD_0654 or SMD_2257 | -
5,6,7,8-tetrahydrofolate:NAD+ oxidoreductase | 2 H(+) + 2 NADH(2-) + folate <=> (6S)-5,6,7,8-tetrahydrofolate + 2 NAD(+) | intracellular | 1.5.1.3 | SMD_0695 | -
5,10-methylenetetrahydrofolate:NAD+ oxidoreductase | (6R)-5,10-methylenetetrahydrofolate + NAD(+) <=> NADH(2-) + (6R)-5,10-methenyltetrahydrofolate | intracellular | 1.5.1.15, 1.5.1.5 | SMD_1858 | -
R04326 | H2O + N(1)-(5-phospho-D-ribosyl)glycinamide(1-) + (6R)-5,10-methenyltetrahydrofolate <=> 2 H(+) + N(2)-formyl-N(1)-(5-phospho-D-ribosyl)glycinamide(2-) + (6S)-5,6,7,8-tetrahydrofolate | intracellular | 2.1.2.2 | SMD_1045 or SMD_1179 | -
10-Formyltetrahydrofolate:5'-phosphoribosylglycinamide formyltransferase | H(+) + N(2)-formyl-N(1)-(5-phospho-D-ribosyl)glycinamide(2-) + (6S)-5,6,7,8-tetrahydrofolate <=> 10-formyltetrahydrofolate(2-) + N(1)-(5-phospho-D-ribosyl)glycinamide(1-) | intracellular | 2.1.2.2 | SMD_1045 or SMD_1179 or SMD_3847 | -
10-Formyltetrahydrofolate:5'-phosphoribosyl-5-amino-4-imidazolecarboxamide formyltransferase | 10-formyltetrahydrofolate(2-) + 5-amino-1-(5-phospho-D-ribosyl)imidazole-4-carboxamide(2-) <=> 5-formamido-1-(5-phospho-D-ribosyl)imidazole-4-carboxamide(2-) + (6S)-5,6,7,8-tetrahydrofolate | intracellular | 2.1.2.3 | SMD_3847 or SMD_1045 or SMD_1179 | -
5,10-Methylenetetrahydrofolate:glycine hydroxymethyltransferase | (6R)-5,10-methylenetetrahydrofolate + H2O + glycine <=> L-serine + (6S)-5,6,7,8-tetrahydrofolate | intracellular | 2.1.2.1 | SMD_0607 or SMD_3225 | -
S-aminomethyldihydrolipoylprotein:(6S)-tetrahydrofolate aminomethyltransferase (ammonia-forming) | NH4(+) + dihydrolipoylprotein + (6R)-5,10-methylenetetrahydrofolate <=> (6S)-5,6,7,8-tetrahydrofolate + S(8)-aminomethyldihydrolipoylprotein | intracellular | 2.1.2.10 | SMD_3225 or SMD_0607 | -
10-Formyltetrahydrofolate amidohydrolase | H2O + 10-formyltetrahydrofolate(2-) <=> H(+) + formate + (6S)-5,6,7,8-tetrahydrofolate | intracellular | 3.5.1.10 | SMD_0222 | -
Formate:tetrahydrofolate ligase (ADP-forming) | ATP + formate + (6S)-5,6,7,8-tetrahydrofolate <=> 10-formyltetrahydrofolate(2-) + ADP + phosphate | intracellular | 3.5.4.9, 6.3.4.3 | SMD_1045 or SMD_1179 or SMD_3847 | -
5,10-Methenyltetrahydrofolate 5-hydrolase (decyclizing) | H2O + (6R)-5,10-methenyltetrahydrofolate <=> H(+) + 10-formyltetrahydrofolate(2-) | intracellular | 3.5.4.9, 6.3.4.3 | SMD_1858 | -
10-Formyltetrahydrofolate:L-methionyl-tRNA N-formyltransferase | (6S)-5,6,7,8-tetrahydrofolate + N-formylmethionyl-tRNA(fMet) <=> 10-formyltetrahydrofolate(2-) + Met-tRNA(Met) | intracellular | 2.1.2.9 | SMD_3776 | -
5,6,7,8-tetrahydrofolate:NADP+ oxidoreductase | 2 H(+) + 2 NADPH + folate <=> 2 NADP(+) + (6S)-5,6,7,8-tetrahydrofolate | intracellular | 1.5.1.3 | SMD_0695 | -
5,10-methylenetetrahydrofolate:NADP+ oxidoreductase | (6R)-5,10-methylenetetrahydrofolate + NADP(+) <=> (6R)-5,10-methenyltetrahydrofolate + NADPH | intracellular | 1.5.1.5 | SMD_1858 | -
5-Formyltetrahydrofolate cyclo-ligase (ADP-forming) | H(+) + ATP + 5-Formyltetrahydrofolate <=> H(+) + (6R)-5,10-methenyltetrahydrofolate + ADP + phosphate | intracellular | 6.3.3.2 | SMD_3467 | -
S-Aminomethyldihydrolipoylprotein:(6S)-tetrahydrofolate aminomethyltransferase (ammonia-forming) | H2O + (6R)-5,10-methenyltetrahydrofolate <=> H(+) + 5-Formyltetrahydrofolate | intracellular | 2.1.2.10 | SMD_3225 | -
5-Formiminotetrahydrofolate:L-glutamate N-formiminotransferase | L-glutamate + 5-formimidoyltetrahydrofolate(2-) <=> N-formimidoyl-L-glutamate(1-) + (6S)-5,6,7,8-tetrahydrofolate | intracellular | 2.1.2.5, 4.3.1.4 | SMD_2692 | -
5,10-Methylenetetrahydrofolate:D-alanine 2-hydroxymethyltransferase | D-alanine zwitterion + (6R)-5,10-methylenetetrahydrofolate + H2O <=> 2-methylserine zwitterion + (6S)-5,6,7,8-tetrahydrofolate | intracellular | 2.1.2.7 | SMD_0607 or SMD_3225 | -